Biosynthesis of secondary metabolites - Levilactobacillus namurensis
KEGG pathway lna01110
Organism: Levilactobacillus namurensis (Prokaryotes > Bacteria > Bacilli > Levilactobacillus)
Derived from the reference map by orthology, which does not show that the pathway is active here.
Class: Pathway map

## Riboflavin biosynthesis, plants and bacteria, GTP => riboflavin/FMN/FAD (module M00125, complete in this genome)
1. GTP <=> 2,5-Diamino-6-(5-phospho-D-ribosylamino)pyrimidin-4(3H)-one. GTP + 4 H2O <=> Formate + 2,5-Diamino-6-(5-phospho-D-ribosylamino)pyrimidin-4(3H)-one + 2 Orthophosphate (R00425, EC 3.5.4.25). Catalysed by 3,4-dihydroxy 2-butanone 4-phosphate synthase / GTP cyclohydrolase II: ribA (RIN67_06600).
2. 2,5-Diamino-6-(5-phospho-D-ribosylamino)pyrimidin-4(3H)-one <=> 5-Amino-6-(5'-phosphoribosylamino)uracil. 2,5-Diamino-6-(5-phospho-D-ribosylamino)pyrimidin-4(3H)-one + H2O <=> 5-Amino-6-(5'-phosphoribosylamino)uracil + Ammonia (R03459, EC 3.5.4.26). Catalysed by diaminohydroxyphosphoribosylaminopyrimidine deaminase / 5-amino-6-(5-phosphoribosylamino)uracil reductase: ribD (RIN67_06590).
3. 5-Amino-6-(5'-phosphoribosylamino)uracil <=> 5-Amino-6-(5'-phospho-D-ribitylamino)uracil. 5-Amino-6-(5'-phospho-D-ribitylamino)uracil + NADP+ <=> 5-Amino-6-(5'-phosphoribosylamino)uracil + NADPH + H+ (R03458, EC 1.1.1.193). Catalysed by diaminohydroxyphosphoribosylaminopyrimidine deaminase / 5-amino-6-(5-phosphoribosylamino)uracil reductase: ribD.
4. 5-Amino-6-(5'-phospho-D-ribitylamino)uracil <=> 5-Amino-6-(1-D-ribitylamino)uracil. 5-Amino-6-(5'-phospho-D-ribitylamino)uracil + H2O <=> 5-Amino-6-(1-D-ribitylamino)uracil + Orthophosphate (R07280, EC 3.1.3.104). Catalysed by 5-amino-6-(5-phospho-D-ribitylamino)uracil phosphatase: RIN67_06160.
5. New starting compound: D-Ribulose 5-phosphate <=> L-3,4-Dihydroxybutan-2-one 4-phosphate. D-Ribulose 5-phosphate <=> L-3,4-Dihydroxybutan-2-one 4-phosphate + Formate (R07281, EC 4.1.99.12). Catalysed by 3,4-dihydroxy 2-butanone 4-phosphate synthase / GTP cyclohydrolase II: ribA.
6. 5-Amino-6-(1-D-ribitylamino)uracil + L-3,4-Dihydroxybutan-2-one 4-phosphate <=> 6,7-Dimethyl-8-(D-ribityl)lumazine. 5-Amino-6-(1-D-ribitylamino)uracil + L-3,4-Dihydroxybutan-2-one 4-phosphate <=> 6,7-Dimethyl-8-(D-ribityl)lumazine + 2 H2O + Orthophosphate (R04457, EC 2.5.1.78). Catalysed by 6,7-dimethyl-8-ribityllumazine synthase: ribH (RIN67_06605).
7. 6,7-Dimethyl-8-(D-ribityl)lumazine <=> Riboflavin. 2 6,7-Dimethyl-8-(D-ribityl)lumazine <=> Riboflavin + 5-Amino-6-(1-D-ribitylamino)uracil (R00066, EC 2.5.1.9). Catalysed by riboflavin synthase: RIN67_06595.
8. Riboflavin <=> FMN. ATP + Riboflavin <=> ADP + FMN (R00549, EC 2.7.1.26). Catalysed by riboflavin kinase / FMN adenylyltransferase: ribF (RIN67_07365).
9. FMN <=> FAD. ATP + FMN <=> Diphosphate + FAD (R00161, EC 2.7.7.2). Catalysed by riboflavin kinase / FMN adenylyltransferase: ribF.

## dTDP-L-Rha biosynthesis, Glc-1P => dTDP-L-Rha (module M00793, complete in this genome)
1. D-Glucose 1-phosphate <=> dTDP-glucose. dTTP + D-Glucose 1-phosphate <=> Diphosphate + dTDP-glucose (R02328, EC 2.7.7.24). Catalysed by glucose-1-phosphate thymidylyltransferase: rfbA (RIN67_09155).
2. dTDP-glucose <=> dTDP-4-oxo-6-deoxy-D-glucose. dTDP-glucose <=> dTDP-4-oxo-6-deoxy-D-glucose + H2O (R06513, EC 4.2.1.46). Catalysed by dTDP-glucose 4,6-dehydratase: rfbB (RIN67_09140), rfbB (RIN67_09220).
3. dTDP-4-oxo-6-deoxy-D-glucose <=> dTDP-4-dehydro-beta-L-rhamnose (R06514, EC 5.1.3.13). Catalysed by dTDP-4-dehydrorhamnose 3,5-epimerase: rfbC (RIN67_09145).
4. dTDP-4-dehydro-beta-L-rhamnose <=> dTDP-L-rhamnose. dTDP-L-rhamnose + NADP+ <=> dTDP-4-dehydro-beta-L-rhamnose + NADPH + H+ (R02777, EC 1.1.1.133). Catalysed by dTDP-4-dehydrorhamnose reductase: rfbD (RIN67_09135).

## C10-C20 isoprenoid biosynthesis, bacteria (module M00364, complete in this genome)
1. Dimethylallyl diphosphate + Isopentenyl diphosphate <=> Geranyl diphosphate. Dimethylallyl diphosphate + Isopentenyl diphosphate <=> Diphosphate + Geranyl diphosphate (R01658, EC 2.5.1.1). Catalysed by geranylgeranyl diphosphate synthase, type II: RIN67_05785.
2. Geranyl diphosphate + Isopentenyl diphosphate <=> trans,trans-Farnesyl diphosphate. Geranyl diphosphate + Isopentenyl diphosphate <=> Diphosphate + trans,trans-Farnesyl diphosphate (R02003, EC 2.5.1.10). Catalysed by geranylgeranyl diphosphate synthase, type II: RIN67_05785.
3. trans,trans-Farnesyl diphosphate + Isopentenyl diphosphate <=> Geranylgeranyl diphosphate. trans,trans-Farnesyl diphosphate + Isopentenyl diphosphate <=> Diphosphate + Geranylgeranyl diphosphate (R02061, EC 2.5.1.29). Catalysed by geranylgeranyl diphosphate synthase, type II: RIN67_05785.

## Cysteine biosynthesis, serine => cysteine (module M00021, complete in this genome)
1. L-Serine <=> O-Acetyl-L-serine. L-Serine + Acetyl-CoA <=> O-Acetyl-L-serine + CoA (R00586, EC 2.3.1.30). Catalysed by serine O-acetyltransferase: RIN67_09240.
2. O-Acetyl-L-serine + Hydrogen sulfide <=> L-Cysteine. O-Acetyl-L-serine + Hydrogen sulfide <=> L-Cysteine + Acetate (R00897, EC 2.5.1.47). Catalysed by cysteine synthase: cysK (RIN67_09235).

## C5 isoprenoid biosynthesis, mevalonate pathway (module M00095, partly present)
1. Acetyl-CoA <=> Acetoacetyl-CoA. 2 Acetyl-CoA <=> CoA + Acetoacetyl-CoA (R00238, EC 2.3.1.9). Catalysed by acetyl-CoA C-acetyltransferase: RIN67_00825.
2. Acetoacetyl-CoA + Acetyl-CoA <=> (S)-3-Hydroxy-3-methylglutaryl-CoA. (S)-3-Hydroxy-3-methylglutaryl-CoA + CoA <=> Acetyl-CoA + H2O + Acetoacetyl-CoA (R01978, EC 2.3.3.10). Catalysed by hydroxymethylglutaryl-CoA synthase: RIN67_07520.
3. (S)-3-Hydroxy-3-methylglutaryl-CoA <=> (R)-Mevalonate. Reaction R02082. No gene is listed for this step.
4. (R)-Mevalonate <=> (R)-5-Phosphomevalonate. ATP + (R)-Mevalonate <=> ADP + (R)-5-Phosphomevalonate (R02245, EC 2.7.1.36). Catalysed by mevalonate kinase: mvk (RIN67_06185).
5. (R)-5-Phosphomevalonate <=> (R)-5-Diphosphomevalonate. ATP + (R)-5-Phosphomevalonate <=> ADP + (R)-5-Diphosphomevalonate (R03245, EC 2.7.4.2). Catalysed by phosphomevalonate kinase: RIN67_06175.
6. (R)-5-Diphosphomevalonate <=> Isopentenyl diphosphate. ATP + (R)-5-Diphosphomevalonate <=> ADP + Orthophosphate + Isopentenyl diphosphate + CO2 (R01121, EC 4.1.1.33). Catalysed by diphosphomevalonate decarboxylase: mvaD (RIN67_06180).
7. Isopentenyl diphosphate <=> Dimethylallyl diphosphate (R01123, EC 5.3.3.2). Catalysed by isopentenyl-diphosphate Delta-isomerase: fni (RIN67_06170).

## Ornithine-ammonia cycle (module M00978, partly present)
1. Ammonia <=> L-Glutamine. ATP + L-Glutamate + Ammonia <=> ADP + Orthophosphate + L-Glutamine (R00253, EC 6.3.1.2). Catalysed by glutamine synthetase: glnA (RIN67_05715).
2. L-Glutamine <=> Carbamoyl phosphate. 2 ATP + L-Glutamine + HCO3- + H2O <=> 2 ADP + Orthophosphate + L-Glutamate + Carbamoyl phosphate (R00575, EC 6.3.5.5). Catalysed by carbamoyl-phosphate synthase large subunit: RIN67_06555; carbamoyl-phosphate synthase small subunit: RIN67_06550.
3. Carbamoyl phosphate <=> L-Citrulline. Carbamoyl phosphate + L-Ornithine <=> Orthophosphate + L-Citrulline (R01398, EC 2.1.3.3). Catalysed by ornithine carbamoyltransferase: argF (RIN67_11650), argF (RIN67_11685).
4. L-Citrulline <=> N-(L-Arginino)succinate. Reaction R01954. No gene is listed for this step.
5. N-(L-Arginino)succinate <=> L-Arginine. Reaction R01086. No gene is listed for this step.
6. L-Arginine <=> CO2 + Ammonia. Reaction R13308. No gene is listed for this step.

## Further reactions
* (S)-3-Hydroxy-3-methylglutaryl-CoA <=> (R)-Mevalonate. (R)-Mevalonate + CoA + 2 NAD+ <=> (S)-3-Hydroxy-3-methylglutaryl-CoA + 2 NADH + 2 H+ (R02081, EC 1.1.1.88). Catalysed by hydroxymethylglutaryl-CoA reductase: RIN67_10725.
* L-Histidinol phosphate <=> L-Histidinol. L-Histidinol phosphate + H2O <=> L-Histidinol + Orthophosphate (R03013, EC 3.1.3.15). Catalysed by histidinol-phosphatase (PHP family): RIN67_02775.
* Protoporphyrin <=> Heme. Protoporphyrin + Fe2+ <=> Heme + 2 H+ (R00310, EC 4.98.1.1). Catalysed by protoporphyrin/coproporphyrin ferrochelatase: hemH (RIN67_01300).
* Glycolate + Oxygen <=> Glyoxylate + Hydrogen peroxide (R00475, EC 1.1.3.15). Catalysed by glycolate dehydrogenase FAD-linked subunit: RIN67_11570.
* Glyoxylate + L-Glutamate <=> 2-Oxoglutarate + Glycine. Glycine + 2-Oxoglutarate <=> Glyoxylate + L-Glutamate (R00372, EC 2.6.1.-). Catalysed by 2-aminoadipate transaminase: RIN67_02235.
* Glycine <=> L-Serine. 5,10-Methylenetetrahydrofolate + Glycine + H2O <=> Tetrahydrofolate + L-Serine (R00945, EC 2.1.2.1). Catalysed by glycine hydroxymethyltransferase: glyA (RIN67_04710).
* Glycine <=> Ammonia. Glycine + Tetrahydrofolate + NAD+ <=> 5,10-Methylenetetrahydrofolate + Ammonia + CO2 + NADH + H+ (R01221, EC 1.4.1.27). Catalysed by dihydrolipoyl dehydrogenase: lpdA (RIN67_07755); glycine cleavage system H protein: RIN67_02875, RIN67_04790.
* 1,4-Dihydroxy-2-naphthoate + all-trans-Polyprenyl diphosphate <=> Demethylmenaquinol. all-trans-Polyprenyl diphosphate + 1,4-Dihydroxy-2-naphthoate <=> Demethylmenaquinol + Diphosphate + CO2 (R10757, EC 2.5.1.74). Catalysed by 1,4-dihydroxy-2-naphthoate polyprenyltransferase: RIN67_09080.
* Demethylmenaquinol <=> Menaquinol. Demethylmenaquinol + S-Adenosyl-L-methionine <=> Menaquinol + S-Adenosyl-L-homocysteine (R09736, EC 2.1.1.163). Catalysed by demethylmenaquinone methyltransferase / 2-methoxy-6-polyprenyl-1,4-benzoquinol methylase: RIN67_03300.
* 2-Methoxy-6-all-trans-polyprenyl-1,4-benzoquinol <=> 5-Methoxy-2-methyl-3-(all-trans-polyprenyl)benzene-1,4-diol. S-Adenosyl-L-methionine + 2-Methoxy-6-all-trans-polyprenyl-1,4-benzoquinol <=> S-Adenosyl-L-homocysteine + 5-Methoxy-2-methyl-3-(all-trans-polyprenyl)benzene-1,4-diol (R09737, EC 2.1.1.201). Catalysed by demethylmenaquinone methyltransferase / 2-methoxy-6-polyprenyl-1,4-benzoquinol methylase: RIN67_03300.
* 4-(Cytidine 5'-diphospho)-2-C-methyl-D-erythritol <=> 2-Phospho-4-(cytidine 5'-diphospho)-2-C-methyl-D-erythritol. 4-(Cytidine 5'-diphospho)-2-C-methyl-D-erythritol + ATP <=> 2-Phospho-4-(cytidine 5'-diphospho)-2-C-methyl-D-erythritol + ADP (R05634, EC 2.7.1.148). Catalysed by 4-diphosphocytidyl-2-C-methyl-D-erythritol kinase: ispE (RIN67_10675).
* Anthraniloyl-CoA <=> 2-Methylquinolin-4-ol. Anthraniloyl-CoA + 2 Malonyl-CoA <=> 2-Methylquinolin-4-ol + 3 CO2 + 3 CoA (R12049, EC 2.3.1.-). Catalysed by acyl carrier protein: acpP (RIN67_05895).
* L-Methionine <=> S-Adenosyl-L-methionine. Orthophosphate + Diphosphate + S-Adenosyl-L-methionine <=> ATP + L-Methionine + H2O (R00177, EC 2.5.1.6). Catalysed by S-adenosylmethionine synthetase: metK (RIN67_08270).
* L-Homoserine <=> O-Phospho-L-homoserine. ATP + L-Homoserine <=> ADP + O-Phospho-L-homoserine (R01771, EC 2.7.1.39). Catalysed by homoserine kinase: thrB (RIN67_10305).
* L-Glutamate + L-Cysteine => gamma-L-Glutamyl-L-cysteine. ATP + L-Glutamate + L-Cysteine <=> ADP + Orthophosphate + gamma-L-Glutamyl-L-cysteine (R00894, EC 6.3.2.2). Catalysed by glutamate---cysteine ligase: RIN67_08965.
* trans,trans-Farnesyl diphosphate <=> di-trans,poly-cis-Undecaprenyl diphosphate. trans,trans-Farnesyl diphosphate + 8 Isopentenyl diphosphate <=> di-trans,poly-cis-Undecaprenyl diphosphate + 8 Diphosphate (R06447, EC 2.5.1.31). Catalysed by undecaprenyl diphosphate synthase: RIN67_07430.
* cis-beta-D-Glucosyl-2-hydroxycinnamate <=> cis-2-Hydroxycinnamate. cis-beta-D-Glucosyl-2-hydroxycinnamate + H2O <=> cis-2-Hydroxycinnamate + D-Glucose (R04998, EC 3.2.1.21). Catalysed by beta-glucosidase: RIN67_02825.
* Pyruvate <=> Phosphoenolpyruvate. ATP + Pyruvate + H2O <=> AMP + Phosphoenolpyruvate + Orthophosphate (R00199, EC 2.7.9.2). Catalysed by pyruvate, water dikinase: ppsA (RIN67_07510).
* Pyruvate <=> Phosphoenolpyruvate. ATP + Pyruvate <=> ADP + Phosphoenolpyruvate (R00200, EC 2.7.1.40). Catalysed by pyruvate kinase: pyk (RIN67_06990).
* Pyruvate <=> Acetyl-CoA. Pyruvate + CoA + NAD+ <=> Acetyl-CoA + CO2 + NADH + H+ (R00209, EC 1.2.1.104). Catalysed by pyruvate dehydrogenase E1 component subunit alpha: pdhA (RIN67_07770); pyruvate dehydrogenase E1 component subunit beta: RIN67_07765; dihydrolipoyl dehydrogenase: lpdA; pyruvate dehydrogenase E2 component (dihydrolipoyllysine-residue acetyltransferase): RIN67_07760.
* Dimethylallyl diphosphate <=> tRNA containing 6-isopentenyladenosine. Dimethylallyl diphosphate + tRNA adenine <=> Diphosphate + tRNA containing 6-isopentenyladenosine (R01122, EC 2.5.1.75). Catalysed by tRNA dimethylallyltransferase: miaA (RIN67_05705).
* Diacetyl <=> (S)-Acetoin. Diacetyl + NADH + H+ <=> (S)-Acetoin + NAD+ (R09078, EC 1.1.1.304). Catalysed by meso-butanediol dehydrogenase / (S,S)-butanediol dehydrogenase / diacetyl reductase: RIN67_01960, RIN67_04145, RIN67_04150.
* 2-Oxoglutarate <=> Succinyl-CoA. 2-Oxoglutarate + CoA + NAD+ <=> Succinyl-CoA + CO2 + NADH + H+ (R08549, EC 1.2.1.105). Catalysed by dihydrolipoyl dehydrogenase: lpdA.
* 3-Phospho-D-glycerate <=> 3-Phospho-D-glyceroyl phosphate. ATP + 3-Phospho-D-glycerate <=> ADP + 3-Phospho-D-glyceroyl phosphate (R01512, EC 2.7.2.3). Catalysed by phosphoglycerate kinase: RIN67_09715.
* L-Cystathionine <=> L-Homocysteine. L-Cystathionine + H2O <=> L-Homocysteine + Ammonia + Pyruvate (R01286, EC 4.4.1.13). Catalysed by cysteine-S-conjugate beta-lyase: RIN67_11630.
* D-Glycerate <=> 2-Phospho-D-glycerate. D-Glycerate + ATP <=> 2-Phospho-D-glycerate + ADP (R08572, EC 2.7.1.165). Catalysed by glycerate 2-kinase: RIN67_12120.
* 2-Phospho-D-glycerate <=> Phosphoenolpyruvate. 2-Phospho-D-glycerate <=> Phosphoenolpyruvate + H2O (R00658, EC 4.2.1.11). Catalysed by enolase 1/2/3: eno (RIN67_09695).
* 2-Phospho-D-glycerate <=> 3-Phospho-D-glycerate (R01518, EC 5.4.2.11). Catalysed by 2,3-bisphosphoglycerate-dependent phosphoglycerate mutase: RIN67_02510, RIN67_10245.
* Ammonia <=> Carbamoyl phosphate. ATP + Ammonia + HCO3- <=> ADP + Carbamoyl phosphate + H2O (R00150, EC 2.7.2.2). Catalysed by carbamate kinase: arcC (RIN67_00850), arcC (RIN67_11645), arcC (RIN67_11680).
* Ammonia <=> L-Glutamine. L-Glutamine + H2O <=> L-Glutamate + Ammonia (R00256, EC 6.3.5.5). Catalysed by carbamoyl-phosphate synthase large subunit: RIN67_06555; carbamoyl-phosphate synthase small subunit: RIN67_06550.
* L-Proline <=> (S)-1-Pyrroline-5-carboxylate. L-Proline + NAD+ <=> (S)-1-Pyrroline-5-carboxylate + NADH + H+ (R01248, EC 1.5.1.2). Catalysed by pyrroline-5-carboxylate reductase: proC (RIN67_10345).
* L-Proline <=> (S)-1-Pyrroline-5-carboxylate. L-Proline + NADP+ <=> (S)-1-Pyrroline-5-carboxylate + NADPH + H+ (R01251, EC 1.5.1.2). Catalysed by pyrroline-5-carboxylate reductase: proC.
* ATP + Glycerol <=> ADP + sn-Glycerol 3-phosphate (R00847, EC 2.7.1.30). Catalysed by glycerol kinase: glpK (RIN67_02155), glpK (RIN67_06145).
* Phosphatidate <=> CDP-diacylglycerol. CTP + Phosphatidate <=> Diphosphate + CDP-diacylglycerol (R01799, EC 2.7.7.41). Catalysed by phosphatidate cytidylyltransferase: RIN67_07425.
* Phosphatidate <=> 1-Acyl-sn-glycerol 3-phosphate. Phosphatidate + CoA <=> 1-Acyl-sn-glycerol 3-phosphate + Acyl-CoA (R02241, EC 2.3.1.51). Catalysed by 1-acyl-sn-glycerol-3-phosphate acyltransferase: RIN67_07480.
* 1,2-Diacyl-sn-glycerol <=> Phosphatidate. ATP + 1,2-Diacyl-sn-glycerol <=> ADP + Phosphatidate (R02240, EC 2.7.1.107). Catalysed by diacylglycerol kinase (ATP): RIN67_09025.
* sn-Glycerol 3-phosphate <=> Glycerone phosphate. sn-Glycerol 3-phosphate + NAD+ <=> Glycerone phosphate + NADH + H+ (R00842, EC 1.1.1.94). Catalysed by glycerol-3-phosphate dehydrogenase (NAD(P)+): RIN67_09820.
* sn-Glycerol 3-phosphate <=> Glycerone phosphate. sn-Glycerol 3-phosphate + NADP+ <=> Glycerone phosphate + NADPH + H+ (R00844, EC 1.1.1.94). Catalysed by glycerol-3-phosphate dehydrogenase (NAD(P)+): RIN67_09820.
* sn-Glycerol 3-phosphate <=> 1-Acyl-sn-glycerol 3-phosphate. Acyl phosphate + sn-Glycerol 3-phosphate <=> 1-Acyl-sn-glycerol 3-phosphate + Orthophosphate (R12241, EC 2.3.1.275). Catalysed by acyl phosphate:glycerol-3-phosphate acyltransferase: plsY (RIN67_06800).
* D-Ribulose 5-phosphate <=> D-Xylulose 5-phosphate (R01529, EC 5.1.3.1). Catalysed by ribulose-phosphate 3-epimerase: rpe (RIN67_05860).
* 2-Polyprenyl-6-methoxy-1,4-benzoquinone <=> 2-Polyprenyl-3-methyl-6-methoxy-1,4-benzoquinone. 2-Polyprenyl-6-methoxy-1,4-benzoquinone + S-Adenosyl-L-methionine <=> 2-Polyprenyl-3-methyl-6-methoxy-1,4-benzoquinone + S-Adenosyl-L-homocysteine (R08774). Catalysed by demethylmenaquinone methyltransferase / 2-methoxy-6-polyprenyl-1,4-benzoquinol methylase: RIN67_03300.
* D-Glyceraldehyde 3-phosphate <=> Glycerone phosphate (R01015, EC 5.3.1.1). Catalysed by triosephosphate isomerase (TIM): tpiA (RIN67_09700).
* D-Glyceraldehyde 3-phosphate <=> 3-Phospho-D-glyceroyl phosphate. D-Glyceraldehyde 3-phosphate + Orthophosphate + NAD+ <=> 3-Phospho-D-glyceroyl phosphate + NADH + H+ (R01061, EC 1.2.1.12). Catalysed by glyceraldehyde 3-phosphate dehydrogenase (phosphorylating): gap (RIN67_09720).
* D-Glyceraldehyde 3-phosphate + D-Fructose 6-phosphate <=> D-Erythrose 4-phosphate + D-Xylulose 5-phosphate. D-Fructose 6-phosphate + D-Glyceraldehyde 3-phosphate <=> D-Erythrose 4-phosphate + D-Xylulose 5-phosphate (R01067, EC 2.2.1.1). Catalysed by transketolase: tkt (RIN67_07820), tkt (RIN67_12395).
* D-Glyceraldehyde 3-phosphate + Sedoheptulose 7-phosphate <=> D-Xylulose 5-phosphate + D-Ribose 5-phosphate. Sedoheptulose 7-phosphate + D-Glyceraldehyde 3-phosphate <=> D-Ribose 5-phosphate + D-Xylulose 5-phosphate (R01641, EC 2.2.1.1). Catalysed by transketolase: tkt.
* D-Ribose 5-phosphate <=> 5-Phospho-alpha-D-ribose 1-diphosphate. ATP + D-Ribose 5-phosphate <=> AMP + 5-Phospho-alpha-D-ribose 1-diphosphate (R01049, EC 2.7.6.1). Catalysed by ribose-phosphate pyrophosphokinase: RIN67_07870, RIN67_10615.
* D-Ribose 5-phosphate <=> D-Ribulose 5-phosphate (R01056, EC 5.3.1.6). Catalysed by ribose 5-phosphate isomerase A: rpiA (RIN67_10210), rpiA (RIN67_12380).
* D-Glyceraldehyde 3-phosphate + Sedoheptulose 7-phosphate <=> D-Erythrose 4-phosphate + D-Fructose 6-phosphate. Sedoheptulose 7-phosphate + D-Glyceraldehyde 3-phosphate <=> D-Erythrose 4-phosphate + D-Fructose 6-phosphate (R08575, EC 2.2.1.2). Catalysed by transaldolase: RIN67_06995.
* L-2-Aminoadipate <=> 2-Oxoadipate. L-2-Aminoadipate + 2-Oxoglutarate <=> 2-Oxoadipate + L-Glutamate (R01939, EC 2.6.1.39). Catalysed by 2-aminoadipate transaminase: RIN67_02235.
* 2-Oxoadipate <=> Glutaryl-CoA. 2-Oxoadipate + CoA + NAD+ <=> Glutaryl-CoA + CO2 + NADH + H+ (R01933, EC 1.2.1.-). Catalysed by dihydrolipoyl dehydrogenase: lpdA.
* L-Arginine <=> L-Citrulline. L-Arginine + H2O <=> L-Citrulline + Ammonia (R00552, EC 3.5.3.6). Catalysed by arginine deiminase: arcA (RIN67_11690).
* Agmatine <=> N-Carbamoylputrescine. Agmatine + H2O <=> N-Carbamoylputrescine + Ammonia (R01416, EC 3.5.3.12). Catalysed by agmatine deiminase: aguA (RIN67_00845), aguA (RIN67_00855).
* (S)-Malate <=> Fumarate. (S)-Malate <=> Fumarate + H2O (R01082, EC 4.2.1.2). Catalysed by fumarate hydratase, class II: RIN67_09510.
* D-Glucose 1-phosphate <=> alpha-D-Glucose 6-phosphate (R00959, EC 5.4.2.2). Catalysed by phosphoglucomutase: RIN67_03375.
* alpha-D-Glucose 6-phosphate <=> beta-D-Glucose 6-phosphate (R02739, EC 5.3.1.9). Catalysed by glucose-6-phosphate isomerase: RIN67_09390.
* beta-D-Glucose 6-phosphate <=> D-Glucono-1,5-lactone 6-phosphate. beta-D-Glucose 6-phosphate + NADP+ <=> D-Glucono-1,5-lactone 6-phosphate + NADPH + H+ (R02736, EC 1.1.1.363, 1.1.1.49). Catalysed by glucose-6-phosphate 1-dehydrogenase: zwf (RIN67_00980).
* D-Glucono-1,5-lactone 6-phosphate <=> 6-Phospho-D-gluconate. D-Glucono-1,5-lactone 6-phosphate + H2O <=> 6-Phospho-D-gluconate (R02035, EC 3.1.1.31). Catalysed by 6-phosphogluconolactonase: RIN67_03475.
* 6-Phospho-D-gluconate <=> D-Ribulose 5-phosphate. 6-Phospho-D-gluconate + NADP+ <=> D-Ribulose 5-phosphate + CO2 + NADPH + H+ (R01528, EC 1.1.1.44). Catalysed by 6-phosphogluconate dehydrogenase: gndA (RIN67_00970), gnd (RIN67_07555).
* 6-Phospho-D-gluconate <=> D-Ribulose 5-phosphate. 6-Phospho-D-gluconate + NAD+ <=> D-Ribulose 5-phosphate + CO2 + NADH + H+ (R10221, EC 1.1.1.343). Catalysed by 6-phosphogluconate dehydrogenase: gndA, gnd.
* beta-D-Glucose 6-phosphate <=> D-Glucono-1,5-lactone 6-phosphate. beta-D-Glucose 6-phosphate + NAD+ <=> D-Glucono-1,5-lactone 6-phosphate + NADH + H+ (R10907, EC 1.1.1.363). Catalysed by glucose-6-phosphate 1-dehydrogenase: zwf.
* alpha-D-Glucose 6-phosphate <=> beta-D-Fructose 6-phosphate (R02740, EC 5.3.1.9). Catalysed by glucose-6-phosphate isomerase: RIN67_09390.
* alpha-D-Glucose 6-phosphate <=> D-Fructose 6-phosphate (R13199, EC 5.3.1.9). Catalysed by glucose-6-phosphate isomerase: RIN67_09390.
* D-Glucose 1-phosphate <=> D-Glucose 6-phosphate (R08639, EC 5.4.2.2). Catalysed by phosphoglucomutase: RIN67_03375.
* D-Glucose 6-phosphate <=> D-Glucose. ATP + D-Glucose <=> ADP + D-Glucose 6-phosphate (R00299, EC 2.7.1.2). Catalysed by glucokinase: RIN67_05690.
* D-Gluconic acid <=> 6-Phospho-D-gluconate. ATP + D-Gluconic acid <=> ADP + 6-Phospho-D-gluconate (R01737, EC 2.7.1.12). Catalysed by gluconokinase: gntK (RIN67_08920).
* D-Glucose 6-phosphate <=> D-Fructose 6-phosphate (R00771, EC 5.3.1.9). Catalysed by glucose-6-phosphate isomerase: RIN67_09390.
* 1D-myo-Inositol 3-phosphate <=> myo-Inositol. 1D-myo-Inositol 3-phosphate + H2O <=> myo-Inositol + Orthophosphate (R01187, EC 3.1.3.25). Catalysed by myo-inositol-1(or 4)-monophosphatase: RIN67_07740.
* Penicillin <=> 6-Aminopenicillanate. Penicillin + H2O <=> Carboxylate + 6-Aminopenicillanate (R02170, EC 3.5.1.11). Catalysed by penicillin V amidase: RIN67_01550, RIN67_02820.
* Penicillin <=> Penicilloic acid. Penicillin + H2O <=> Penicilloic acid (R06363, EC 3.5.2.6). Catalysed by beta-lactamase class A: RIN67_10830.
* Fe-coproporphyrin III <=> Coproporphyrin III. Fe-coproporphyrin III + 2 H+ <=> Coproporphyrin III + Fe2+ (R11329, EC 4.99.1.9). Catalysed by protoporphyrin/coproporphyrin ferrochelatase: hemH.
* Aminofructose 6-phosphate <=> Iminoerythrose 4-phosphate. Aminofructose 6-phosphate + D-Ribose 5-phosphate <=> Iminoerythrose 4-phosphate + Sedoheptulose 7-phosphate (R06590, EC 2.2.1.1). Catalysed by transketolase: tkt.
* AMP <=> ADP. ATP + AMP <=> 2 ADP (R00127, EC 2.7.4.3). Catalysed by adenylate kinase: RIN67_04535.
* IMP <=> 1-(5'-Phosphoribosyl)-5-formamido-4-imidazolecarboxamide. IMP + H2O <=> 1-(5'-Phosphoribosyl)-5-formamido-4-imidazolecarboxamide (R01127, EC 3.5.4.10). Catalysed by phosphoribosylaminoimidazolecarboxamide formyltransferase / IMP cyclohydrolase: purH (RIN67_00415).
* IMP <=> Xanthosine 5'-phosphate. IMP + NAD+ + H2O <=> Xanthosine 5'-phosphate + NADH + H+ (R01130, EC 1.1.1.205). Catalysed by IMP dehydrogenase: RIN67_02430.
* Xanthosine 5'-phosphate <=> Xanthine. Xanthosine 5'-phosphate + Diphosphate <=> Xanthine + 5-Phospho-alpha-D-ribose 1-diphosphate (R02142, EC 2.4.2.22, 2.4.2.8). Catalysed by hypoxanthine phosphoribosyltransferase: hpt (RIN67_10430); xanthine phosphoribosyltransferase: RIN67_09075.
* Xanthosine <=> Xanthine. Xanthosine + Orthophosphate <=> Xanthine + alpha-D-Ribose 1-phosphate (R02297, EC 2.4.2.1). Catalysed by purine-nucleoside phosphorylase: deoD (RIN67_02360).
* L-Asparagine <=> L-Aspartate. ATP + L-Aspartate + Ammonia <=> AMP + Diphosphate + L-Asparagine (R00483, EC 6.3.1.1). Catalysed by aspartate--ammonia ligase: asnA (RIN67_12545).
* L-Asparagine <=> L-Aspartate. L-Asparagine + H2O <=> L-Aspartate + Ammonia (R00485, EC 3.5.1.1). Catalysed by L-asparaginase: RIN67_03615.
* L-Asparagine <=> L-Aspartate. ATP + L-Aspartate + L-Glutamine + H2O <=> AMP + Diphosphate + L-Asparagine + L-Glutamate (R00578, EC 6.3.5.4). Catalysed by asparagine synthase (glutamine-hydrolysing): asnB (RIN67_08185).
* (S)-Lactate <=> Pyruvate. (S)-Lactate + NAD+ <=> Pyruvate + NADH + H+ (R00703, EC 1.1.1.27). Catalysed by L-lactate dehydrogenase: RIN67_05970, RIN67_10470.
* Ethanol <=> Acetaldehyde. Ethanol + NAD+ <=> Acetaldehyde + NADH + H+ (R00754, EC 1.1.1.1). Catalysed by acetaldehyde dehydrogenase / alcohol dehydrogenase: adhE (RIN67_01195); alcohol dehydrogenase, propanol-preferring: adhP (RIN67_05590), RIN67_06155, RIN67_06240, adhP (RIN67_12000), adhP (RIN67_12015).
* Butanoyl-CoA <=> Crotonoyl-CoA. Butanoyl-CoA + FAD <=> FADH2 + Crotonoyl-CoA (R01175, EC 1.3.8.1). Catalysed by butyryl-CoA dehydrogenase: RIN67_03365.
* alpha-D-Glucose <=> beta-D-Glucose (R01602, EC 5.1.3.3). Catalysed by aldose 1-epimerase: RIN67_03370, RIN67_11310.
* beta-D-Glucose <=> beta-D-Glucose 6-phosphate. ATP + beta-D-Glucose <=> ADP + beta-D-Glucose 6-phosphate (R01600, EC 2.7.1.2). Catalysed by glucokinase: RIN67_05690.
* Apo-[acyl-carrier protein] <=> Acyl-carrier protein. CoA + Apo-[acyl-carrier protein] <=> Adenosine 3',5'-bisphosphate + Acyl-carrier protein (R01625, EC 2.7.8.7). Catalysed by holo-[acyl-carrier protein] synthase: acpS (RIN67_10500).
* alpha-D-Glucose <=> alpha-D-Glucose 6-phosphate. ATP + alpha-D-Glucose <=> ADP + alpha-D-Glucose 6-phosphate (R01786, EC 2.7.1.2). Catalysed by glucokinase: RIN67_05690.
* Prunasin <=> Mandelonitrile. Prunasin + H2O <=> Mandelonitrile + D-Glucose (R02558, EC 3.2.1.21). Catalysed by beta-glucosidase: RIN67_02825.
* (R,R)-Butane-2,3-diol <=> (R)-Acetoin. (R,R)-Butane-2,3-diol + NAD+ <=> (R)-Acetoin + NADH + H+ (R02946, EC 1.1.1.4). Catalysed by meso-butanediol dehydrogenase / (S,S)-butanediol dehydrogenase / diacetyl reductase: RIN67_01960, RIN67_04145, RIN67_04150.
* Prunasin <=> Amygdalin. Prunasin + D-Glucose <=> Amygdalin + H2O (R02985, EC 3.2.1.21). Catalysed by beta-glucosidase: RIN67_02825.
* (S)-2-Methylbutanoyl-CoA <=> 2-Methylbut-2-enoyl-CoA. (S)-2-Methylbutanoyl-CoA + Acceptor <=> 2-Methylbut-2-enoyl-CoA + Reduced acceptor (R03172, EC 1.3.8.1). Catalysed by butyryl-CoA dehydrogenase: RIN67_03365.
* (S,S)-Butane-2,3-diol <=> (S)-Acetoin. (S,S)-Butane-2,3-diol + NAD+ <=> (S)-Acetoin + NADH + H+ (R03707, EC 1.1.1.76). Catalysed by meso-butanediol dehydrogenase / (S,S)-butanediol dehydrogenase / diacetyl reductase: RIN67_01960, RIN67_04145, RIN67_04150.
* Aminoimidazole ribotide <=> 5-Carboxyamino-1-(5-phospho-D-ribosyl)imidazole. ATP + Aminoimidazole ribotide + HCO3- <=> ADP + Orthophosphate + 5-Carboxyamino-1-(5-phospho-D-ribosyl)imidazole (R07404, EC 6.3.4.18). Catalysed by 5-(carboxyamino)imidazole ribonucleotide synthase: RIN67_09070.
* 1-(5'-Phosphoribosyl)-5-amino-4-(N-succinocarboxamide)-imidazole <=> 1-(5'-Phosphoribosyl)-5-amino-4-imidazolecarboxamide. 1-(5'-Phosphoribosyl)-5-amino-4-(N-succinocarboxamide)-imidazole <=> Fumarate + 1-(5'-Phosphoribosyl)-5-amino-4-imidazolecarboxamide (R04559, EC 4.3.2.2). Catalysed by adenylosuccinate lyase: purB (RIN67_02080).
* 1-(5'-Phosphoribosyl)-5-amino-4-imidazolecarboxamide <=> 1-(5'-Phosphoribosyl)-5-formamido-4-imidazolecarboxamide. 10-Formyltetrahydrofolate + 1-(5'-Phosphoribosyl)-5-amino-4-imidazolecarboxamide <=> Tetrahydrofolate + 1-(5'-Phosphoribosyl)-5-formamido-4-imidazolecarboxamide (R04560, EC 2.1.2.3). Catalysed by phosphoribosylaminoimidazolecarboxamide formyltransferase / IMP cyclohydrolase: purH.
* 2-Octaprenyl-6-methoxy-1,4-benzoquinone <=> 2-Octaprenyl-3-methyl-6-methoxy-1,4-benzoquinone. 2-Octaprenyl-6-methoxy-1,4-benzoquinone + S-Adenosyl-L-methionine <=> 2-Octaprenyl-3-methyl-6-methoxy-1,4-benzoquinone + S-Adenosyl-L-homocysteine (R04990). Catalysed by demethylmenaquinone methyltransferase / 2-methoxy-6-polyprenyl-1,4-benzoquinol methylase: RIN67_03300.
* meso-2,3-Butanediol <=> (R)-Acetoin. meso-2,3-Butanediol + NAD+ <=> (R)-Acetoin + NADH + H+ (R10505, EC 1.1.1.-). Catalysed by meso-butanediol dehydrogenase / (S,S)-butanediol dehydrogenase / diacetyl reductase: RIN67_01960, RIN67_04145, RIN67_04150.
* UDP-glucose <=> D-Glucose 1-phosphate. UTP + D-Glucose 1-phosphate <=> Diphosphate + UDP-glucose (R00289, EC 2.7.7.9). Catalysed by UTP--glucose-1-phosphate uridylyltransferase: galU (RIN67_09815).
* D-Fructose <=> D-Fructose 6-phosphate. ATP + D-Fructose <=> ADP + D-Fructose 6-phosphate (R00760, EC 2.7.1.4). Catalysed by fructokinase: RIN67_12210.
* Sucrose <=> D-Fructose. Sucrose + H2O <=> D-Fructose + D-Glucose (R00801, EC 3.2.1.20). Catalysed by alpha-glucosidase: RIN67_11565.
* Enzyme N6-(dihydrolipoyl)lysine + NAD+ <=> Enzyme N6-(lipoyl)lysine + NADH + H+ (R07618, EC 1.8.1.4). Catalysed by dihydrolipoyl dehydrogenase: lpdA.
* Sinigrin-6-phosphate + H2O <=> Allyl isothiocyanate + Sulfate + D-Glucose 6-phosphate (R13792, EC 3.2.1.86). Catalysed by 6-phospho-beta-glucosidase: RIN67_10660.

## Other genes on the map
* plsX (RIN67_05890): phosphate acyltransferase PlsX [K03621; EC 2.3.1.274]

## Modules complete in this genome
* Cysteine biosynthesis, serine => cysteine (M00021)
* Riboflavin biosynthesis, plants and bacteria, GTP => riboflavin/FMN/FAD (M00125)
* C10-C20 isoprenoid biosynthesis, bacteria (M00364)
* dTDP-L-Rha biosynthesis, Glc-1P => dTDP-L-Rha (M00793)
